Cardiolipin Biosynthesis CL(8:0/i-16:0/i-18:0/18:2(9Z,11Z)) (SMP0438313)

Organism: Homo sapiens
Category: Metabolite Pathway / Metabolic

Description
Cardiolipin (CL) is an important component of the inner mitochondrial membrane where it constitutes about 20% of the total lipid composition. It is essential for the optimal function of numerous enzymes that are involved in mitochondrial energy metabolism (Wikipedia). Cardiolipin biosynthesis occurs mainly in the mitochondria, but there also exists an alternative synthesis route for CDP-diacylglycerol that takes place in the endoplasmic reticulum. This second route may supplement this pathway. All membrane-localized enzymes are coloured dark green in the image. First, dihydroxyacetone phosphate (or glycerone phosphate) from glycolysis is used by the cytosolic enzyme glycerol-3-phosphate dehydrogenase [NAD(+)] to synthesize sn-glycerol 3-phosphate. Second, the mitochondrial outer membrane enzyme glycerol-3-phosphate acyltransferase esterifies an acyl-group to the sn-1 position of sn-glycerol 3-phosphate to form 1-acyl-sn-glycerol 3-phosphate (lysophosphatidic acid or LPA). Third, the enzyme 1-acyl-sn-glycerol-3-phosphate acyltransferase converts LPA into phosphatidic acid (PA or 1,2-diacyl-sn-glycerol 3-phosphate) by esterifying an acyl-group to the sn-2 position of the glycerol backbone. PA is then transferred to the inner mitochondrial membrane to continue cardiolipin synthesis. Fourth, magnesium-dependent phosphatidate cytidylyltransferase catalyzes the conversion of PA into CDP-diacylglycerol. Fifth, CDP-diacylglycerol--glycerol-3-phosphate 3-phosphatidyltransferase synthesizes phosphatidylglycerophosphate (PGP). Sixth, phosphatidylglycerophosphatase and protein-tyrosine phosphatase dephosphorylates PGP to form phosphatidylglycerol (PG). Last, cardiolipin synthase catalyzes the synthesis of cardiolipin by transferring a phosphatidyl group from a second CDP-diacylglycerol to PG. It requires a divalent metal cation cofactor.

References
PMID 16678169, PMID 21173190, PMID 22409430, PMID 16460752, PMID 24549054, PMID 7772607, PMID 14702039, PMID 17974005